Glycine, serine and threonine metabolism in Enterococcus mundtii
Subsystem of 53346.53 (emmamglass/Bacterial_Pathogens_GENRE_Database), a genome-scale metabolic model of Enterococcus mundtii. It holds 12 reactions and 17 genes.
The model file names no subsystems; reactions are grouped by the subsystem or pathway that their identifiers have in BiGG, VMH, KEGG or MetaCyc, so a group may be only a fragment of its pathway.
The model names genes by KEGG entries, such as pmb:A9601_05711. These are probably homologs, not this organism's own genes.

1. L-O-Phosphoserine phosphohydrolase (rxn30983_c), EC 3.1.3.3
   phosphoserine + H2O => Phosphate + L-Serine  (cytosol)
   Genes: pmb:A9601_05711 or pcat:Pcatena_05720 or obj:EIO64_02585

2. 5,10-Methylenetetrahydrofolate:glycine hydroxymethyltransferase (rxn38130_c), EC 2.1.2.1
   L-Serine + Tetrahydrofolate <=> H2O + Glycine + 5-10-Methylenetetrahydrofolate  (cytosol)
   Genes: aji:C0Z10_10315 or emu:EMQU_2351

3. Arginine-Glycine Transamidinase (rxn19855_c), EC 2.1.4.1
   Glycine + L-Arginine <=> Glycocyamine + Ornithine  (cytosol)
   Genes: mes:Meso_2108

4. L-Serine Ammonia-Lyase (rxn32961_c), EC 4.2.1.13, 4.3.1.17, 4.3.1.19
   L-Serine => NH3 + Pyruvate  (cytosol)
   Genes: emu:EMQU_2537 or emu:EMQU_2536

5. D-Serine Ammonia-Lyase (rxn32727_c), EC 4.3.1.18
   D-Serine => NH3 + Pyruvate  (cytosol)
   Genes: emu:EMQU_2239

6. Aspartate Kinase (rxn27724_c), EC 2.7.2.4
   ATP + L-Aspartate <=> 4-Phospho-L-aspartate + ADP  (cytosol)
   Genes: emu:EMQU_0456

7. Aspartate-Semialdehyde Dehydrogenase (rxn33374_c), EC 1.2.1.11
   NADPH + H+ + 4-Phospho-L-aspartate <=> NADP + Phosphate + L-Aspartate4-semialdehyde  (cytosol)
   Genes: emu:EMQU_0455 or kci:CKCE_0405

8. L-2,4-diaminobutyrate:2-oxoglutarate 4-aminotransferase (rxn04786_c), EC 2.6.1.-, 2.6.1.76
   L-Aspartate4-semialdehyde + L-Glutamate <=> 2-Oxoglutarate + L-2,4-Diaminobutyrate  (cytosol)
   Genes: mmob:F6R98_00885

9. dihydrolipoylprotein:NAD+ oxidoreductase (rxn30386_c), EC 1.8.1.4
   Dihydrolipolprotein + NAD <=> Lipoylprotein + NADH + H+  (cytosol)
   Genes: emu:EMQU_1182

10. Creatine amidinohydrolase (rxn01142_c), EC 3.5.3.3
   Creatine + H2O => Urea + Sarcosine  (cytosol)
   Genes: mamo:A6B35_32655

11. D-Glycerate Dehydrogenase (rxn27943_c), EC 1.1.1.26, 1.1.1.29, 1.1.1.81
   NAD + Glycerate <=> Hydroxypyruvate + NADH + H+  (cytosol)
   Genes: kro:BVG79_p1000110

12. R09800 (rxn16641_c), EC 3.5.4.44
   Ectoine + H2O <=> (2S)-2-acetamido-4-aminobutanoate  (cytosol)
   Genes: lao:AOX59_17770